One subsystem of AGORA2 Escherichia coli 8 0569, a genome-scale metabolic model of Escherichia coli 8 0569, version 2.01: 6 reactions and 2 genes.

1. 7-alpha-hydroxysteroid dehydrogenase
   Cholate + NAD+ <=> 3alpha,12alpha-Dihydroxy-7-oxo-5beta-cholanate + H+ + NADH  (cytosol)

2. 7-alpha hydroxysteroid dehydrogenase, NAD+ dependent, cholate specific, periplasmatic
   Cholate [periplasm] + NAD+ [cytosol] <=> 3alpha,12alpha-Dihydroxy-7-oxo-5beta-cholanate [periplasm] + H+ [cytosol] + NADH [cytosol]

3. 7-alpha hydroxysteroid dehydrogenase, NAD+ dependent, chenodeoxycholate specific, periplasmatic
   chenodeoxycholate [periplasm] + NAD+ [cytosol] <=> 7-Dehydrochenodeoxycholate [periplasm] + H+ [cytosol] + NADH [cytosol]

4. Glycodeoxycholate hydrolysis by bile salt hydrolase (EC 3.5.1.24), periplasmatic
   Glycodeoxycholic Acid + H2O => deoxycholic acid + Glycine + H+  (periplasm)

5. rxn03289
   3alpha,7alpha,12alpha,24-Tetrahydroxy-5beta-cholestanoyl-CoA + NAD+ <=> 3alpha,7alpha,12alpha-trihydroxy-24-oxo-5beta-cholestan-26-oyl-CoA(4-) + H+ + NADH  (cytosol)
   Genes: BC17_RS10700 or BC17_RS02920

6. Taurodeoxycholate hydrolysis by bile salt hydrolase (EC 3.5.1.24), periplasmatic
   H2O + Taurodeoxycholic acid => deoxycholic acid + Taurine  (periplasm)

Genes: BC17_RS10700, BC17_RS02920

Subsystem: Bile acid metabolism